# Phosphatidylcholine Biosynthesis PC(22:4(7Z,10Z,13Z,16Z)/24:1(15Z)) (SMP0070401, PW071417)

Organism: Mus musculus
Category: Metabolite Pathway / Metabolic
Propagated by homology from PW015781

## Summary
Phosphatidylcholines (PC) are a class of phospholipids that incorporate a phosphocholine headgroup into a diacylglycerol backbone. They are the most abundant phospholipid in eukaryotic cell membranes and has both structural and signalling roles. In eukaryotes, there exist two phosphatidylcholine biosynthesis pathways: the Kennedy pathway and the methylation pathway. The Kennedy pathway begins with the direct phosphorylation of free choline into phosphocholine followed by conversion into CDP-choline and subsequently phosphatidylcholine. It is the major synthesis route in animals. The methylation pathway involves the 3 successive methylations of phosphatidylethanolamine to form phosphatidylcholine. The first reaction of the Kennedy pathway involves the cytosol-localized enzyme choline/ethanolamine kinase catalyzing the conversion of choline into phosphocholine. Second, choline-phosphate cytidylyltransferase, localized to the endoplasmic reticulum membrane, catalyzes the conversion of phosphocholine to CDP-choline. Last, choline/ethanolaminephosphotransferase catalyzes phosphatidylcholine biosynthesis from CDP-choline. It requires either magnesium or manganese ions as cofactors. A parallel Kennedy pathway forms phosphatidylethanolamine from ethanolamine - the only difference being a different enzyme, ethanolamine-phosphate cytidylyltransferase, catalyzing the second step. Phosphatidylethanolamine is also synthesized from phosphatidylserine in the mitochondrial membrane by phosphatidylserine decarboxylase. Phosphatidylethanolamine funnels into the methylation pathway in which phosphatidylethanolamine N-methyltransferase (PEMT) then catalyzes three sequential N-methylation steps to convert phosphatidylethanolamine to phosphatidylcholine. PEMT uses S-adenosyl-L-methionine as a methyl donor.

## Reactions and transport
1. PS(22:4(7Z,10Z,13Z,16Z)/24:1(15Z)) => PE(22:4(7Z,10Z,13Z,16Z)/24:1(15Z)) + Carbon dioxide; catalyst: Phosphatidylserine decarboxylase proenzyme, mitochondrial (Pisd)
2. Transport: PE(22:4(7Z,10Z,13Z,16Z)/24:1(15Z)) [Endoplasmic Reticulum Membrane] => PE(22:4(7Z,10Z,13Z,16Z)/24:1(15Z)) [Mitochondrial membrane]
3. Transport: PE(22:4(7Z,10Z,13Z,16Z)/24:1(15Z)) [Mitochondrial Inner Membrane] => PE(22:4(7Z,10Z,13Z,16Z)/24:1(15Z)) [Mitochondrial membrane]
4. PE(22:4(7Z,10Z,13Z,16Z)/24:1(15Z)) + S-Adenosylmethionine => S-Adenosylhomocysteine + PE-NMe(22:4(7Z,10Z,13Z,16Z)/24:1(15Z)); catalyst: Phosphatidylethanolamine N-methyltransferase (Pemt)
5. PE-NMe(22:4(7Z,10Z,13Z,16Z)/24:1(15Z)) + S-Adenosylmethionine => S-Adenosylhomocysteine + PE-NMe2(22:4(7Z,10Z,13Z,16Z)/24:1(15Z)); catalyst: Phosphatidylethanolamine N-methyltransferase (Pemt); EC 2.1.1.71
6. PE-NMe2(22:4(7Z,10Z,13Z,16Z)/24:1(15Z)) + S-Adenosylmethionine => S-Adenosylhomocysteine + PC(22:4(7Z,10Z,13Z,16Z)/24:1(15Z)); catalyst: Phosphatidylethanolamine N-methyltransferase (Pemt); EC 2.1.1.71
7. Transport: PC(22:4(7Z,10Z,13Z,16Z)/24:1(15Z)) [Endoplasmic Reticulum Membrane] => PC(22:4(7Z,10Z,13Z,16Z)/24:1(15Z)) [Mitochondrial membrane]
8. Ethanolamine + Adenosine triphosphate => Adenosine diphosphate + Hydrogen Ion + O-Phosphoethanolamine; catalyst: Choline kinase alpha (Chka); EC 2.7.1.82
9. Cytidine triphosphate + O-Phosphoethanolamine => CDP-Ethanolamine + Pyrophosphate; catalyst: Ethanolamine-phosphate cytidylyltransferase (Pcyt2); EC 2.7.7.14
10. CDP-Ethanolamine + DG(22:4(7Z,10Z,13Z,16Z)/24:1(15Z)/0:0) => Cytidine monophosphate + PE(22:4(7Z,10Z,13Z,16Z)/24:1(15Z)); catalyst: Choline/ethanolaminephosphotransferase 1 (Cept1)
11. Choline + Adenosine triphosphate => Adenosine diphosphate + Phosphorylcholine; catalyst: Choline kinase alpha (Chka)
12. Cytidine triphosphate + Phosphorylcholine => CDP-Choline + Pyrophosphate; catalyst: Choline-phosphate cytidylyltransferase A (Pcyt1a); EC 2.7.7.15
13. CDP-Choline + DG(22:4(7Z,10Z,13Z,16Z)/24:1(15Z)/0:0) => Cytidine monophosphate + PC(22:4(7Z,10Z,13Z,16Z)/24:1(15Z)) + Hydrogen Ion; catalyst: Choline/ethanolaminephosphotransferase 1 (Cept1)

## Proteins
Choline-phosphate cytidylyltransferase A (Pcyt1a, P49586); Ethanolamine-phosphate cytidylyltransferase (Pcyt2, Q922E4); Choline kinase alpha (Chka, O54804); Choline/ethanolaminephosphotransferase 1 (Cept1, Q8BGS7); Phosphatidylethanolamine N-methyltransferase (Pemt, Q61907); Phosphatidylserine decarboxylase proenzyme, mitochondrial (Pisd, Q8BSF4)

## Metabolites
Adenosine diphosphate; Adenosine triphosphate; CDP-Choline; CDP-Ethanolamine; Carbon dioxide; Choline; Cytidine monophosphate; Cytidine triphosphate; DG(22:4(7Z,10Z,13Z,16Z)/24:1(15Z)/0:0); Ethanolamine; Hydrogen Ion; O-Phosphoethanolamine; PC(22:4(7Z,10Z,13Z,16Z)/24:1(15Z)); PE(22:4(7Z,10Z,13Z,16Z)/24:1(15Z)); PE-NMe(22:4(7Z,10Z,13Z,16Z)/24:1(15Z)); PE-NMe2(22:4(7Z,10Z,13Z,16Z)/24:1(15Z)); PS(22:4(7Z,10Z,13Z,16Z)/24:1(15Z)); Phosphorylcholine; Pyrophosphate; S-Adenosylhomocysteine; S-Adenosylmethionine

## References
PMID 15489334, PMID 21183079, PMID 19468303, PMID 15161093, PMID 12693553